Rhodosporidium toruloides-GEM_v1.3.0 (ranaabarghout/kinGEMs): Glycolysis
Organism: Rhodotorula toruloides NP11
71 reactions and 52 genes.
The model file names no subsystems; reactions are grouped by the subsystem or pathway that their identifiers have in BiGG, VMH, KEGG or MetaCyc, so a group may be only a fragment of its pathway.

reaction | equation | compartment | EC | gene rule | PMID
r_0062: 3-methyl-2-oxobutanoate decarboxylase | 3-methyl-2-oxobutanoate + H+ -> carbon dioxide + isobutyraldehyde | cytoplasm | 4.1.1.-, 4.1.1.1, 4.1.1.43, 4.1.1.74 | RHTO_00098 | -
r_0182: aldehyde dehydrogenase (isobutyl alcohol, NAD) | H+ + isobutyraldehyde + NADH -> isobutanol + NAD | cytoplasm | 1.1.1.-, 1.1.1.1, 1.1.1.284 | RHTO_03062 or RHTO_03098 or RHTO_03559 | -
r_0184: aldehyde dehydrogenase (isobutyl alcohol, NADP) | H+ + isobutyraldehyde + NADPH -> isobutanol + NADP(+) | cytoplasm | 1.1.1.2 | RHTO_01922 or RHTO_01930 or RHTO_07249 or RHTO_07889 | -
r_0173: aldehyde dehydrogenase (acetaldehyde, NADP) | acetaldehyde + H2O + NADP(+) -> acetate + 2 H+ + NADPH | cytoplasm | 1.2.1.4 | RHTO_04310 or RHTO_04425 or RHTO_05838 | -
r_0112: acetyl-CoA synthetase | acetate + ATP + coenzyme A -> acetyl-CoA + AMP + diphosphate | cytoplasm | 6.2.1.1 | RHTO_08027 | -
r_0177: aldehyde dehydrogenase (indole-3-acetaldehyde, NADP) | H2O + indol-3-ylacetaldehyde + NADP(+) -> 2 H+ + indole-3-acetate + NADPH | cytoplasm | 1.2.1.4 | RHTO_04310 or RHTO_04425 or RHTO_05838 | -
r_0064: 3-methyl-2-oxopentanoate decarboxylase | (S)-3-methyl-2-oxopentanoate + H+ -> 2-methylbutanal + carbon dioxide | cytoplasm | 4.1.1.-, 4.1.1.1, 4.1.1.43, 4.1.1.74 | RHTO_00098 | -
r_0166: aldehyde dehydrogenase (2-methylbutanol, NAD) | 2-methylbutanal + H+ + NADH -> 2-methylbutanol + NAD | cytoplasm | 1.1.1.-, 1.1.1.1, 1.1.1.284 | RHTO_03062 or RHTO_03098 or RHTO_03559 | -
r_0168: aldehyde dehydrogenase (2-methylbutanol, NADP) | 2-methylbutanal + H+ + NADPH -> 2-methylbutanol + NADP(+) | cytoplasm | 1.1.1.-, 1.1.1.2 | RHTO_00641 or RHTO_01922 or RHTO_01930 or RHTO_03963 or RHTO_06555 or RHTO_07249 or RHTO_07889 | -
r_0072: 4-methyl-2-oxopentanoate decarboxylase | 4-methyl-2-oxopentanoate + H+ -> 3-methylbutanal + carbon dioxide | cytoplasm | 4.1.1.- | RHTO_00098 | -
r_0179: aldehyde dehydrogenase (isoamyl alcohol, NAD) | 3-methylbutanal + H+ + NADH -> isoamylol + NAD | cytoplasm | 1.1.1.-, 1.1.1.1, 1.1.1.284 | RHTO_03062 or RHTO_03098 or RHTO_03559 | -
r_0181: aldehyde dehydrogenase (isoamyl alcohol, NADP) | 3-methylbutanal + H+ + NADPH -> isoamylol + NADP(+) | cytoplasm | 1.1.1.2 | RHTO_01922 or RHTO_01930 or RHTO_07249 or RHTO_07889 | -
r_0114: acetyl-CoA synthetase nuclear | acetate + ATP + coenzyme A -> acetyl-CoA + AMP + diphosphate | nucleus | 6.2.1.1 | RHTO_08027 | -
r_0165: mitochondrial alcohol dehydrogenase | acetaldehyde + H+ + NADH -> ethanol + NAD | mitochondrion | 1.1.1.1 | RHTO_03062 or RHTO_03098 or RHTO_04708 | -
r_0167: aldehyde dehydrogenase (2-methylbutanol, NAD) | 2-methylbutanal + H+ + NADH -> 2-methylbutanol + NAD | mitochondrion | 1.1.1.1 | RHTO_03062 or RHTO_03098 or RHTO_04708 | -
r_0169: aldehyde dehydrogenase (2-phenylethanol, NAD) | H+ + NADH + phenylacetaldehyde -> 2-phenylethanol + NAD | cytoplasm | 1.1.1.-, 1.1.1.1, 1.1.1.284 | RHTO_03062 or RHTO_03098 or RHTO_03559 | -
r_0170: aldehyde dehydrogenase (2-phenylethanol, NAD) | H+ + NADH + phenylacetaldehyde -> 2-phenylethanol + NAD | mitochondrion | 1.1.1.1 | RHTO_03062 or RHTO_03098 or RHTO_04708 | -
r_0171: aldehyde dehydrogenase (2-phenylethanol, NADP) | H+ + NADPH + phenylacetaldehyde -> 2-phenylethanol + NADP(+) | cytoplasm | 1.1.1.2 | RHTO_01922 or RHTO_01930 or RHTO_07249 or RHTO_07889 | -
r_0172: aldehyde dehydrogenase (3-aminopropanal, NAD) | 3-aminopropanal + H2O + NAD -> beta-alanine + 2 H+ + NADH | cytoplasm | 1.2.1.3 | RHTO0S_21e01882g or RHTO_04310 or RHTO_04425 or RHTO_05680 or RHTO_05838 | -
r_0174: aldehyde dehydrogenase (acetylaldehyde, NAD) | acetaldehyde + H2O + NAD -> acetate + 2 H+ + NADH | mitochondrion | 1.2.1.5 | RHTO_02062 or RHTO_04310 or RHTO_04425 or RHTO_05838 | -
r_0113: acetyl-CoA synthetase | acetate + ATP + coenzyme A -> acetyl-CoA + AMP + diphosphate | mitochondrion | 6.2.1.1 | RHTO_08027 | -
r_0175: aldehyde dehydrogenase (acetylaldehyde, NADP) | acetaldehyde + H2O + NADP(+) -> acetate + 2 H+ + NADPH | mitochondrion | 1.2.1.5 | RHTO_02062 or RHTO_04310 or RHTO_04425 or RHTO_05838 | -
r_0176: aldehyde dehydrogenase (indole-3-acetaldehyde, NAD) | H2O + indol-3-ylacetaldehyde + NAD -> 2 H+ + indole-3-acetate + NADH | mitochondrion | 1.2.1.5 | RHTO_02062 or RHTO_04310 or RHTO_04425 or RHTO_05838 | -
r_0178: aldehyde dehydrogenase (indole-3-acetaldehyde, NADP) | H2O + indol-3-ylacetaldehyde + NADP(+) -> 2 H+ + indole-3-acetate + NADPH | mitochondrion | 1.2.1.5 | RHTO_02062 or RHTO_04310 or RHTO_04425 or RHTO_05838 | -
r_0180: aldehyde dehydrogenase (isoamyl alcohol, NAD) | 3-methylbutanal + H+ + NADH -> isoamylol + NAD | mitochondrion | 1.1.1.1 | RHTO_03062 or RHTO_03098 or RHTO_04708 | -
r_0183: aldehyde dehydrogenase (isobutyl alcohol, NAD) | H+ + isobutyraldehyde + NADH -> isobutanol + NAD | mitochondrion | 1.1.1.1 | RHTO_03062 or RHTO_03098 or RHTO_04708 | -
r_0185: aldehyde dehydrogenase (phenylacetaldehyde, NAD) | H2O + NAD + phenylacetaldehyde -> 2 H+ + NADH + phenylacetic acid | cytoplasm | 1.2.1.3 | RHTO_04310 or RHTO_04425 or RHTO_05838 | -
r_0187: aldehyde dehydrogenase (tryptophol, NAD) | H+ + indol-3-ylacetaldehyde + NADH -> NAD + tryptophol | mitochondrion | 1.1.1.1 | RHTO_03062 or RHTO_03098 or RHTO_04708 | -
r_0201: Aminobutyraldehyde dehydrogenase | 4-aminobutanal + H2O + NAD -> gamma-aminobutyrate + 2 H+ + NADH | mitochondrion | 1.2.1.5 | RHTO_02062 or RHTO_04310 or RHTO_04425 or RHTO_05838 | -
r_0322: D-fructose 1-phosphate D-glyceraldehyde-3-phosphate-lyase | D-fructose 1-phosphate -> D-glyceraldehyde + dihydroxyacetone phosphate | cytoplasm | 4.1.2.13 | RHTO_03043 | -
r_1054: triose-phosphate isomerase | dihydroxyacetone phosphate -> glyceraldehyde 3-phosphate | cytoplasm | 5.3.1.1 | RHTO_01329 | -
r_0486: glyceraldehyde-3-phosphate dehydrogenase | glyceraldehyde 3-phosphate + NAD + phosphate -> 1,3-bisphospho-D-glycerate + H+ + NADH | cytoplasm | 1.2.1.12 | RHTO0S_19e00408g or RHTO_01292 or RHTO_03746 | -
r_0356: diphosphoglyceromutase | 1,3-bisphospho-D-glycerate -> 2,3-bisphospho-D-glyceric acid + H+ | cytoplasm | 5.4.2.11 | RHTO_07773 | -
r_0892: phosphoglycerate kinase | 1,3-bisphospho-D-glycerate + ADP -> 3-phosphonato-D-glycerate(3-) + ATP | cytoplasm | 2.7.2.3 | RHTO0S_30e00254g or RHTO_00033 | -
r_0893: phosphoglycerate mutase | 3-phosphonato-D-glycerate(3-) -> 2-phospho-D-glyceric acid | cytoplasm | 5.4.2.11 | RHTO_04793 or RHTO_07535 or RHTO_07773 | -
r_0366: enolase | 2-phospho-D-glyceric acid -> H2O + phosphoenolpyruvate | cytoplasm | 4.2.1.11 | RHTO_00323 | -
r_0962: pyruvate kinase | ADP + H+ + phosphoenolpyruvate -> ATP + pyruvate | cytoplasm | 2.7.1.40 | RHTO_01610 | -
r_0959: pyruvate decarboxylase | H+ + pyruvate -> acetaldehyde + carbon dioxide | cytoplasm | 4.1.1.-, 4.1.1.1, 4.1.1.43, 4.1.1.74 | RHTO_00098 | -
r_0095: acetaldehyde condensation | 2 acetaldehyde -> (R)-acetoin | cytoplasm | 4.1.1.-, 4.1.1.1, 4.1.1.43, 4.1.1.74 | RHTO_00098 | -
r_0960: pyruvate decarboxylase (acetoin-forming) | acetaldehyde + H+ + pyruvate -> (R)-acetoin + carbon dioxide | cytoplasm | 4.1.1.-, 4.1.1.1, 4.1.1.43, 4.1.1.74 | RHTO_00098 | -
r_2115: alcohol dehydrogenase, (acetaldehyde to ethanol) | acetaldehyde + H+ + NADH -> ethanol + NAD | cytoplasm | 1.1.1.1 | RHTO_03062 or RHTO_03098 | -
r_0163: alcohol dehydrogenase (ethanol to acetaldehyde) | ethanol + NAD -> acetaldehyde + H+ + NADH | cytoplasm | 1.1.1.1 | RHTO_03062 | -
r_2116: acetaldehyde dehydrogenase | acetaldehyde + H2O + NAD -> acetate + H+ + NADH | cytoplasm | 1.2.1.3 | RHTO0S_21e01882g or RHTO_02062 or RHTO_04310 or RHTO_04425 or RHTO_05680 or RHTO_05838 | -
r_0443: formaldehyde dehydrogenase | formaldehyde + glutathione + NAD -> H+ + NADH + S-formylglutathione | cytoplasm | 1.1.1.-, 1.1.1.1, 1.1.1.284 | RHTO_03559 | -
r_0501: glycine cleavage system | L-glycine + NAD + THF -> 5,10-methylenetetrahydrofolate + ammonium + carbon dioxide + NADH | mitochondrion | 1.4.4.2, 1.8.1.4, 2.1.2.10 | RHTO_02808 and RHTO_01709 and RHTO_07893 and RHTO_06925 | -
r_0533: hexokinase (D-fructose:ATP) | ATP + D-fructose -> ADP + D-fructose 6-phosphate + H+ | cytoplasm | 2.7.1.1 | RHTO_06072 or RHTO_06870 | -
r_0886: phosphofructokinase | ATP + D-fructose 6-phosphate -> ADP + D-fructose 1,6-bisphosphate + H+ | cytoplasm | 2.7.1.11 | RHTO_00494 | -
r_0449: fructose-bisphosphatase | D-fructose 1,6-bisphosphate + H2O -> D-fructose 6-phosphate + phosphate | cytoplasm | 3.1.3.11 | RHTO_03046 | -
r_0450: fructose-bisphosphate aldolase | D-fructose 1,6-bisphosphate -> dihydroxyacetone phosphate + glyceraldehyde 3-phosphate | cytoplasm | 4.1.2.13 | RHTO_03043 | -
r_0534: hexokinase (D-glucose:ATP) | ATP + D-glucose -> ADP + D-glucose 6-phosphate + H+ | cytoplasm | 2.7.1.1, 2.7.1.2 | RHTO_06072 or RHTO_06870 | -
r_0467: glucose-6-phosphate isomerase | D-glucose 6-phosphate -> D-fructose 6-phosphate | cytoplasm | 5.3.1.9 | RHTO_04058 | -
r_0888: phosphoglucomutase | D-glucose 6-phosphate -> D-glucose 1-phosphate | cytoplasm | 5.4.2.2 | RHTO_07820 | -
r_0535: hexokinase (D-mannose:ATP) | ATP + D-mannose -> ADP + D-mannose 6-phosphate + H+ | cytoplasm | 2.7.1.1 | RHTO_06072 or RHTO_06870 | -
r_0567: indole-3-pyruvate decarboxylase | H+ + indole-3-pyruvate -> carbon dioxide + indol-3-ylacetaldehyde | cytoplasm | 4.1.1.-, 4.1.1.1, 4.1.1.43, 4.1.1.74 | RHTO_00098 | -
r_0186: aldehyde dehydrogenase (tryptophol, NAD) | H+ + indol-3-ylacetaldehyde + NADH -> NAD + tryptophol | cytoplasm | 1.1.1.-, 1.1.1.1, 1.1.1.284 | RHTO_03062 or RHTO_03098 or RHTO_03559 | -
r_0884: phosphoenolpyruvate carboxykinase | ATP + oxaloacetate -> ADP + carbon dioxide + phosphoenolpyruvate | cytoplasm | 4.1.1.49 | RHTO_07480 | -
r_0907: phosphopentomutase | alpha-D-ribose 1-phosphate(2-) -> ribose-5-phosphate | cytoplasm | 5.4.2.2, 5.4.2.7 | RHTO_01766 or RHTO_07820 | -
r_0961: pyruvate dehydrogenase | coenzyme A + NAD + pyruvate -> acetyl-CoA + carbon dioxide + NADH | mitochondrion | 1.2.4.1, 1.8.1.4, 2.3.1.12 | RHTO_07250 and RHTO_01852 and RHTO_07893 and RHTO_01754 and RHTO_03543 | -
r_1030: tetrahydrofolate aminomethyltransferase | 5,10-methenyl-THF + H2O -> 5-formyltetrahydrofolic acid + H+ | mitochondrion | 1.4.4.2, 1.8.1.4, 2.1.2.10 | RHTO_02808 and RHTO_01709 and RHTO_07893 and RHTO_06925 | -
r_1070: UDPglucose 4-epimerase | UDP-D-glucose -> UDP-D-galactose | cytoplasm | 5.1.3.2, 5.1.3.3 | RHTO_00391 | -
r_0504: glycine-cleavage complex (lipoamide) | H+ + L-glycine + lipoamide -> carbon dioxide + S(8)-aminomethyldihydrolipoamide | mitochondrion | 1.4.4.2, 1.8.1.4, 2.1.2.10 | RHTO_02808 and RHTO_01709 and RHTO_07893 and RHTO_06925 | -
r_0509: glycine-cleavage system (lipoamide) | S(8)-aminomethyldihydrolipoamide + THF -> 5,10-methylenetetrahydrofolate + ammonium + dihydrolipoamide | mitochondrion | 1.4.4.2, 1.8.1.4, 2.1.2.10 | RHTO_02808 and RHTO_01709 and RHTO_07893 and RHTO_06925 | -
r_0505: glycine-cleavage complex (lipoamide) | dihydrolipoamide + NAD -> H+ + lipoamide + NADH | mitochondrion | 1.2.4.2, 1.4.4.2, 1.8.1.4, 2.1.2.10, 2.3.1.61 | (RHTO_02312 and RHTO_07893 and RHTO_04225) or (RHTO_02312 and RHTO_07893 and RHTO_07860) or (RHTO_02808 and RHTO_01709 and RHTO_07893 and RHTO_06925) or RHTO_07860 | -
r_0832: oxoglutarate dehydrogenase (lipoamide) | 2-oxoglutarate + H+ + lipoamide -> carbon dioxide + S(8)-succinyldihydrolipoamide | mitochondrion | 1.2.4.2, 1.8.1.4, 2.3.1.61 | RHTO_02312 and RHTO_07893 and RHTO_07860 | -
r_0831: oxoglutarate dehydrogenase (dihydrolipoamide S-succinyltransferase) | coenzyme A + S(8)-succinyldihydrolipoamide -> dihydrolipoamide + succinyl-CoA | mitochondrion | 1.2.4.2, 1.8.1.4, 2.3.1.61 | RHTO_02312 and RHTO_07893 and RHTO_07860 | -
r_0506: glycine-cleavage complex (lipoylprotein) | H+ + L-glycine + lipoylprotein -> carbon dioxide + S(8)-aminomethyldihydrolipoylprotein | mitochondrion | 1.4.4.2, 1.8.1.4, 2.1.2.10 | RHTO_02808 and RHTO_01709 and RHTO_07893 and RHTO_06925 | -
r_0507: glycine-cleavage complex (lipoylprotein) | S(8)-aminomethyldihydrolipoylprotein + THF -> 5,10-methylenetetrahydrofolate + ammonium + dihydrolipoylprotein | mitochondrion | 1.4.4.2, 1.8.1.4, 2.1.2.10 | RHTO_02808 and RHTO_01709 and RHTO_07893 and RHTO_06925 | -
r_0508: glycine-cleavage complex (lipoylprotein) | dihydrolipoylprotein + NAD -> H+ + lipoylprotein + NADH | mitochondrion | 1.4.4.2, 1.8.1.4, 2.1.2.10 | RHTO_02808 and RHTO_01709 and RHTO_07893 and RHTO_06925 | -
r_0887: phosphofructokinase (s7p) | ATP + sedoheptulose 7-phosphate -> ADP + H+ + sedoheptulose 1,7-bisphosphate | cytoplasm | 2.7.1.11 | RHTO_00494 | -
r_0990: sedoheptulose 1,7-bisphosphate D-glyceraldehyde-3-phosphate-lyase | sedoheptulose 1,7-bisphosphate -> D-erythrose 4-phosphate + dihydroxyacetone phosphate | cytoplasm | 4.1.2.13 | RHTO_03043 | -
r_2126: sedoheptulose bisphosphatase | sedoheptulose 1,7-bisphosphate -> phosphate + sedoheptulose 7-phosphate | cytoplasm | 3.1.3.37 | RHTO_05036 | -